Stanieria-Cyanosphaera (paromita98/RECONSTRUCTION-OF-GENOME-SCALE-METABOLIC-MODEL): trans-caffeate degradation (aerobic)
Organism: Stanieria cyanosphaera
8 reactions and 3 genes.

reaction | equation | compartment | EC | gene rule | PMID
rxn01182_c0: 4-Coumarate:CoA ligase (AMP-forming) | ATP + CoA + 4-Coumarate => PPi + H+ + AMP + 4-Coumaroyl-CoA | cytosol | 6.2.1.12 | NC_019748_1_2945471_2947585 | -
rxn01427_c0: Caffeate:CoA ligase (AMP-forming) | ATP + CoA + Caffeate => PPi + H+ + AMP + Caffeoyl-CoA | cytosol | 6.2.1.12 | NC_019748_1_2945471_2947585 | -
rxn01571_c0: Ferulate:CoA ligase (AMP-forming) | ATP + CoA + Ferulate => PPi + H+ + AMP + Feruloyl-CoA | cytosol | 6.2.1.34 | NC_019748_1_245794_247245 or NC_019748_1_2945471_2947585 | -
rxn01590_c0: Sinapate:CoA ligase (AMP-forming) | ATP + CoA + Sinapate => PPi + H+ + AMP + Sinapoyl-CoA | cytosol | 6.2.1.12 | NC_019748_1_2945471_2947585 | -
rxn01613_c0: trans-Cinnamate:CoA ligase (AMP-forming) | ATP + CoA + (E)-Cinnamate => PPi + H+ + AMP + Cinnamoyl-CoA | cytosol | 6.2.1.12 | NC_019748_1_2945471_2947585 | -
rxn03969_c0: vanillin:NAD oxidoreductase | H2O + NAD + Vanillin => 2 H+ + NADH + Vanillate | cytosol | 1.2.1.67 | NC_019748_1_2866411_2867820 | -
rxn04437_c0: 4-coumarate:CoA ligase (AMP-forming) | ATP + CoA + 5-Hydroxyferulate => PPi + AMP + 5-Hydroxyferuloyl-CoA | cytosol | 6.2.1.12 | NC_019748_1_2945471_2947585 | -
rxn12681_c0: Vanillin: NAD oxidoreductase (34dhbald) | H2O + NAD + Protocatechualdehyde <=> H+ + NADH + Protocatechuate | cytosol | 1.2.1.67 | NC_019748_1_2866411_2867820 | -